A KEGG organism pathway
Organism: Dehalogenimonas lykanthroporepellens (Prokaryotes > Bacteria > Chloroflexota > Dehalogenimonas)
Genes are placed on KEGG's reference pathway by orthology. The organism may not use every step.

## Reaction sequence 1
Step 1: Pyruvate => (S)-2-Acetolactate. (S)-2-Acetolactate + CO2 <=> 2 Pyruvate (R00226, EC 2.2.1.6). Catalysed by acetolactate synthase I/II/III large subunit: Dehly_0666; acetolactate synthase I/III small subunit: Dehly_0667.
Step 2: (S)-2-Acetolactate <=> 3-Hydroxy-3-methyl-2-oxobutanoic acid (R05071, EC 1.1.1.86). Catalysed by ketol-acid reductoisomerase: Dehly_0668.
Step 3: 3-Hydroxy-3-methyl-2-oxobutanoic acid => (R)-2,3-Dihydroxy-3-methylbutanoate. (R)-2,3-Dihydroxy-3-methylbutanoate + NADP+ <=> 3-Hydroxy-3-methyl-2-oxobutanoic acid + NADPH + H+ (R04440, EC 1.1.1.86). Catalysed by ketol-acid reductoisomerase: Dehly_0668.
Alternative to steps 2-3: (S)-2-Acetolactate => (R)-2,3-Dihydroxy-3-methylbutanoate. (R)-2,3-Dihydroxy-3-methylbutanoate + NADP+ <=> (S)-2-Acetolactate + NADPH + H+ (R04439, EC 1.1.1.86). Catalysed by ketol-acid reductoisomerase: Dehly_0668.
Step 4: (R)-2,3-Dihydroxy-3-methylbutanoate => 3-Methyl-2-oxobutanoic acid. (R)-2,3-Dihydroxy-3-methylbutanoate <=> 3-Methyl-2-oxobutanoic acid + H2O (R04441, EC 4.2.1.9). Catalysed by dihydroxy-acid dehydratase: Dehly_0665.
Step 5: 3-Methyl-2-oxobutanoic acid <=> L-Valine. L-Valine + 2-Oxoglutarate <=> 3-Methyl-2-oxobutanoic acid + L-Glutamate (R01214, EC 2.6.1.42). Catalysed by branched-chain amino acid aminotransferase: Dehly_1382.
Step 6: New starting compound: 2-Oxobutanoate => (S)-2-Aceto-2-hydroxybutanoate. Pyruvate + 2-Oxobutanoate <=> (S)-2-Aceto-2-hydroxybutanoate + CO2 (R08648, EC 2.2.1.6). Catalysed by acetolactate synthase I/II/III large subunit: Dehly_0666; acetolactate synthase I/III small subunit: Dehly_0667.
Step 7: (S)-2-Aceto-2-hydroxybutanoate <=> (R)-3-Hydroxy-3-methyl-2-oxopentanoate (R05069, EC 1.1.1.86). Catalysed by ketol-acid reductoisomerase: Dehly_0668.
Step 8: (R)-3-Hydroxy-3-methyl-2-oxopentanoate => (R)-2,3-Dihydroxy-3-methylpentanoate. (R)-2,3-Dihydroxy-3-methylpentanoate + NADP+ <=> (R)-3-Hydroxy-3-methyl-2-oxopentanoate + NADPH + H+ (R05068, EC 1.1.1.86). Catalysed by ketol-acid reductoisomerase: Dehly_0668.
Step 9: (R)-2,3-Dihydroxy-3-methylpentanoate => (S)-3-Methyl-2-oxopentanoic acid. (R)-2,3-Dihydroxy-3-methylpentanoate <=> (S)-3-Methyl-2-oxopentanoic acid + H2O (R05070, EC 4.2.1.9). Catalysed by dihydroxy-acid dehydratase: Dehly_0665.
Step 10: (S)-3-Methyl-2-oxopentanoic acid <=> L-Isoleucine. L-Isoleucine + 2-Oxoglutarate <=> (S)-3-Methyl-2-oxopentanoic acid + L-Glutamate (R02199, EC 2.6.1.42). Catalysed by branched-chain amino acid aminotransferase: Dehly_1382.

## Reaction sequence 2
Step 1: L-Glutamate => N-Acetyl-L-glutamate. Acetyl-CoA + L-Glutamate <=> CoA + N-Acetyl-L-glutamate (R00259, EC 2.3.1.1). Catalysed by amino-acid N-acetyltransferase: Dehly_0366; glutamate N-acetyltransferase / amino-acid N-acetyltransferase: Dehly_0926.
Step 2: N-Acetyl-L-glutamate => N-Acetyl-L-glutamate 5-phosphate. ATP + N-Acetyl-L-glutamate <=> ADP + N-Acetyl-L-glutamate 5-phosphate (R02649, EC 2.7.2.8). Catalysed by acetylglutamate kinase: Dehly_0925.
Step 3: N-Acetyl-L-glutamate 5-phosphate => N-Acetyl-L-glutamate 5-semialdehyde. N-Acetyl-L-glutamate 5-semialdehyde + Orthophosphate + NADP+ <=> N-Acetyl-L-glutamate 5-phosphate + NADPH + H+ (R03443, EC 1.2.1.38). Catalysed by N-acetyl-gamma-glutamyl-phosphate reductase: Dehly_1121.
Step 4: N-Acetyl-L-glutamate 5-semialdehyde => N-Acetylornithine. N-Acetylornithine + 2-Oxoglutarate <=> N-Acetyl-L-glutamate 5-semialdehyde + L-Glutamate (R02283, EC 2.6.1.11). Catalysed by acetylornithine/N-succinyldiaminopimelate aminotransferase: Dehly_0924.
Step 5: N-Acetylornithine => L-Ornithine. N-Acetylornithine + L-Glutamate <=> L-Ornithine + N-Acetyl-L-glutamate (R02282, EC 2.3.1.35). Catalysed by glutamate N-acetyltransferase / amino-acid N-acetyltransferase: Dehly_0926.

## Reaction sequence 3
Step 1: 3-Methyl-2-oxobutanoic acid + Acetyl-CoA => alpha-Isopropylmalate. alpha-Isopropylmalate + CoA <=> Acetyl-CoA + 3-Methyl-2-oxobutanoic acid + H2O (R01213, EC 2.3.3.13). Catalysed by 2-isopropylmalate synthase: Dehly_0669, Dehly_0674.
Step 2: alpha-Isopropylmalate => (2R,3S)-3-Isopropylmalate. alpha-Isopropylmalate <=> 2-Isopropylmaleate + H2O (R03968, EC 4.2.1.33). Catalysed by 3-isopropylmalate/(R)-2-methylmalate dehydratase large subunit: Dehly_0356, Dehly_0671; 3-isopropylmalate/(R)-2-methylmalate dehydratase small subunit: Dehly_0357, Dehly_0672. Then: (2R,3S)-3-Isopropylmalate <=> 2-Isopropylmaleate + H2O (R04001, EC 4.2.1.33). Catalysed by 3-isopropylmalate/(R)-2-methylmalate dehydratase large subunit: Dehly_0356, Dehly_0671; 3-isopropylmalate/(R)-2-methylmalate dehydratase small subunit: Dehly_0357, Dehly_0672.
Step 3: (2R,3S)-3-Isopropylmalate => 4-Methyl-2-oxopentanoate. (2R,3S)-3-Isopropylmalate + NAD+ <=> (2S)-2-Isopropyl-3-oxosuccinate + NADH + H+ (R04426, EC 1.1.1.85). Catalysed by 3-isopropylmalate dehydrogenase: Dehly_0673. Then: 4-Methyl-2-oxopentanoate + CO2 <=> (2S)-2-Isopropyl-3-oxosuccinate (R01652). Non-enzymatic.

## Reaction sequence 4
Step 1: L-Aspartate => 4-Phospho-L-aspartate. ATP + L-Aspartate <=> ADP + 4-Phospho-L-aspartate (R00480, EC 2.7.2.4). Catalysed by aspartate kinase: Dehly_0042.
Step 2: 4-Phospho-L-aspartate => L-Aspartate 4-semialdehyde. L-Aspartate 4-semialdehyde + Orthophosphate + NADP+ <=> 4-Phospho-L-aspartate + NADPH + H+ (R02291, EC 1.2.1.11). Catalysed by aspartate-semialdehyde dehydrogenase: Dehly_0532.
Step 3: L-Aspartate 4-semialdehyde => L-2,4-Diaminobutanoate. L-Glutamate + L-Aspartate 4-semialdehyde <=> 2-Oxoglutarate + L-2,4-Diaminobutanoate (R06977, EC 2.6.1.76). Catalysed by diaminobutyrate-2-oxoglutarate transaminase: Dehly_1307.
Step 4: L-2,4-Diaminobutanoate => N(gamma)-Acetyldiaminobutyrate. L-2,4-Diaminobutanoate + Acetyl-CoA <=> N(gamma)-Acetyldiaminobutyrate + CoA (R06978, EC 2.3.1.178). Catalysed by L-2,4-diaminobutyric acid acetyltransferase: Dehly_1306.
Step 5: N(gamma)-Acetyldiaminobutyrate => Ectoine. N(gamma)-Acetyldiaminobutyrate <=> H2O + Ectoine (R06979, EC 4.2.1.108). Catalysed by L-ectoine synthase: Dehly_1308.

## Reaction sequence 5 (genes listed for only part of it)
Step 1: Pyruvate => (R)-2-Methylmalate. Reaction R07399. No gene is listed for this step.
Step 2: (R)-2-Methylmalate => 2-Methylmaleate. (R)-2-Methylmalate <=> 2-Methylmaleate + H2O (R03896, EC 4.2.1.35). Catalysed by 3-isopropylmalate/(R)-2-methylmalate dehydratase large subunit: Dehly_0356, Dehly_0671; 3-isopropylmalate/(R)-2-methylmalate dehydratase small subunit: Dehly_0357, Dehly_0672.
Step 3: 2-Methylmaleate => D-erythro-3-Methylmalate. 2-Methylmaleate + H2O <=> D-erythro-3-Methylmalate (R03898, EC 4.2.1.35). Catalysed by 3-isopropylmalate/(R)-2-methylmalate dehydratase large subunit: Dehly_0356, Dehly_0671; 3-isopropylmalate/(R)-2-methylmalate dehydratase small subunit: Dehly_0357, Dehly_0672.
Step 4: D-erythro-3-Methylmalate => 2-Oxobutanoate. 2-Oxobutanoate + CO2 + NADH + H+ <=> D-erythro-3-Methylmalate + NAD+ (R00994, EC 1.1.1.85). Catalysed by 3-isopropylmalate dehydrogenase: Dehly_0673.

## Reaction sequence 6 (genes listed for only part of it)
Step 1: Oxaloacetate + Acetyl-CoA => Citrate. Citrate + CoA <=> Acetyl-CoA + H2O + Oxaloacetate (R00351, EC 2.3.3.3). Catalysed by citrate (Re)-synthase: Dehly_1331.
Step 2: Citrate => Isocitrate. Reaction R01325 then R01900 or R01324. No gene is listed for this step.
Step 3: Isocitrate => 2-Oxoglutarate. Isocitrate + NAD+ <=> 2-Oxoglutarate + CO2 + NADH + H+ (R00709, EC 1.1.1.41). Catalysed by isocitrate dehydrogenase (NAD+): Dehly_0358.

## Further reactions
2-Oxoglutarate => Succinyl-CoA. 2 Reduced ferredoxin + Succinyl-CoA + CO2 + 2 H+ <=> 2 Oxidized ferredoxin + 2-Oxoglutarate + CoA (R01197, EC 1.2.7.11, 1.2.7.3). Catalysed by 2-oxoglutarate/2-oxoacid ferredoxin oxidoreductase subunit alpha: Dehly_0331; 2-oxoglutarate/2-oxoacid ferredoxin oxidoreductase subunit beta: Dehly_0332.
Pyruvate => Acetyl-CoA. 2 Reduced ferredoxin + Acetyl-CoA + CO2 + 2 H+ <=> 2 Oxidized ferredoxin + Pyruvate + CoA (R01196, EC 1.2.7.1, 1.2.7.11). Catalysed by pyruvate ferredoxin oxidoreductase alpha subunit: Dehly_0627; pyruvate ferredoxin oxidoreductase beta subunit: Dehly_0626; pyruvate ferredoxin oxidoreductase delta subunit: Dehly_0628; pyruvate ferredoxin oxidoreductase gamma subunit: Dehly_0629; 2-oxoglutarate/2-oxoacid ferredoxin oxidoreductase subunit alpha: Dehly_0331; 2-oxoglutarate/2-oxoacid ferredoxin oxidoreductase subunit beta: Dehly_0332.
2-Oxobutanoate => Propanoyl-CoA. 2 Oxidized ferredoxin + 2-Oxobutanoate + CoA <=> 2 Reduced ferredoxin + Propanoyl-CoA + CO2 + 2 H+ (R01199, EC 1.2.7.1). Catalysed by pyruvate ferredoxin oxidoreductase alpha subunit: Dehly_0627; pyruvate ferredoxin oxidoreductase beta subunit: Dehly_0626; pyruvate ferredoxin oxidoreductase delta subunit: Dehly_0628; pyruvate ferredoxin oxidoreductase gamma subunit: Dehly_0629.
2-Oxobutanoate <=> (S)-2-Aminobutanoate. (S)-2-Aminobutanoate + 2-Oxoglutarate <=> 2-Oxobutanoate + L-Glutamate (R10991, EC 2.6.1.42). Catalysed by branched-chain amino acid aminotransferase: Dehly_1382.
alpha-Isopropylmalate => (2R,3S)-3-Isopropylmalate. (2R,3S)-3-Isopropylmalate <=> alpha-Isopropylmalate (R10170, EC 4.2.1.33). Catalysed by 3-isopropylmalate/(R)-2-methylmalate dehydratase large subunit: Dehly_0356, Dehly_0671; 3-isopropylmalate/(R)-2-methylmalate dehydratase small subunit: Dehly_0357, Dehly_0672.
(2R,3S)-3-Isopropylmalate => 4-Methyl-2-oxopentanoate. (2R,3S)-3-Isopropylmalate + NAD+ <=> 4-Methyl-2-oxopentanoate + CO2 + NADH + H+ (R10052, EC 1.1.1.85). Catalysed by 3-isopropylmalate dehydrogenase: Dehly_0673.
4-Methyl-2-oxopentanoate <=> L-Leucine. L-Leucine + 2-Oxoglutarate <=> 4-Methyl-2-oxopentanoate + L-Glutamate (R01090, EC 2.6.1.42). Catalysed by branched-chain amino acid aminotransferase: Dehly_1382.
2-(2'-Methylthio)ethylmalic acid <=> 3-(2'-Methylthio)ethylmalic acid (R08620, EC 4.2.1.170). Catalysed by 3-isopropylmalate/(R)-2-methylmalate dehydratase large subunit: Dehly_0356, Dehly_0671.
Links 2-Oxo-5-methylthiopentanoic acid and Homomethionine. 2-Oxo-5-methylthiopentanoic acid + L-Amino acid <=> Homomethionine + 2-Oxo acid (R08622, EC 2.6.1.-). Catalysed by branched-chain amino acid aminotransferase: Dehly_1382.
2-(3'-Methylthio)propylmalic acid <=> 3-(3'-Methylthio)propylmalic acid (R08624, EC 4.2.1.170). Catalysed by 3-isopropylmalate/(R)-2-methylmalate dehydratase large subunit: Dehly_0356, Dehly_0671.
Links 2-Oxo-6-methylthiohexanoic acid and Dihomomethionine. 2-Oxo-6-methylthiohexanoic acid + L-Amino acid <=> Dihomomethionine + 2-Oxo acid (R08626, EC 2.6.1.-). Catalysed by branched-chain amino acid aminotransferase: Dehly_1382.
2-(4'-Methylthio)butylmalic acid <=> 3-(4'-Methylthio)butylmalic acid (R08628, EC 4.2.1.170). Catalysed by 3-isopropylmalate/(R)-2-methylmalate dehydratase large subunit: Dehly_0356, Dehly_0671.
2-(5'-Methylthio)pentylmalic acid <=> 3-(5'-Methylthio)pentylmalic acid (R08634, EC 4.2.1.170). Catalysed by 3-isopropylmalate/(R)-2-methylmalate dehydratase large subunit: Dehly_0356, Dehly_0671.
2-(6'-Methylthio)hexylmalic acid <=> 3-(6'-Methylthio)hexylmalic acid (R08641, EC 4.2.1.170). Catalysed by 3-isopropylmalate/(R)-2-methylmalate dehydratase large subunit: Dehly_0356, Dehly_0671.
2-(7'-Methylthio)heptylmalic acid <=> 3-(7'-Methylthio)heptylmalic acid (R08645, EC 4.2.1.170). Catalysed by 3-isopropylmalate/(R)-2-methylmalate dehydratase large subunit: Dehly_0356, Dehly_0671.

Name of this pathway: 2-Oxocarboxylic acid metabolism - Dehalogenimonas lykanthroporepellens
KEGG pathway dly01210
Class: Pathway map

## Modules complete in this genome
Valine/isoleucine biosynthesis, pyruvate => valine / 2-oxobutanoate => isoleucine (M00019)
Ornithine biosynthesis, glutamate => ornithine (M00028)
Ectoine biosynthesis, aspartate => ectoine (M00033)
Leucine biosynthesis, 2-oxoisovalerate => 2-oxoisocaproate (M00432)
Pyruvate oxidation, pyruvate => acetyl-CoA (M00307)
